Monobactam biosynthesis - Synechocystis sp. PCC 6714
KEGG pathway syj00261
Organism: Synechocystis sp. PCC 6714 (Prokaryotes > Bacteria > Cyanobacteriota > Synechocystis)
The steps and any description are KEGG's general ones. This genome's genes are matched to them by orthology.
Class: Metabolism > Biosynthesis of other secondary metabolites

Monobactams are beta-lactam antibiotics containing a monocyclic beta-lactam nucleus, which is structurally different from penicillin and cephalosporin core structures with another fused ring. This diagram shows biosynthesis of nocardicin A, a naturally occurring monobactam, via the pentapeptide formed by condensation of L-4-hydroxyphenylglycine (L-pHPG), L-arginine and L-serine. Other naturally occurring monobactams are also shown but the biosynthetic pathway is not yet fully characterized. Sulfazecin and other 3-aminomonobactamic acid derivatives are derived from serine or threonine, and tabtoxinine-beta-lactam is a phytotoxin. Aztreonam, a synthetic monobactam originally isolated as SQ 26,180 from Chromobacterium violaceum, is the first clinically used monobactam.

Reactions
  L-Aspartate => 4-Phospho-L-aspartate. ATP + L-Aspartate <=> ADP + 4-Phospho-L-aspartate (R00480, EC 2.7.2.4). Catalysed by aspartate kinase: lysC (D082_06510).
  Sulfate => Adenylyl sulfate. ATP + Sulfate <=> Diphosphate + Adenylyl sulfate (R00529, EC 2.7.7.4). Catalysed by sulfate adenylyltransferase: met3 (D082_12280).
  Pyruvate + L-Aspartate 4-semialdehyde => (2S,4S)-4-Hydroxy-2,3,4,5-tetrahydrodipicolinate. L-Aspartate 4-semialdehyde + Pyruvate <=> (2S,4S)-4-Hydroxy-2,3,4,5-tetrahydrodipicolinate + H2O (R10147, EC 4.3.3.7). Catalysed by 4-hydroxy-tetrahydrodipicolinate synthase: dapA (D082_27600).
  (2S,4S)-4-Hydroxy-2,3,4,5-tetrahydrodipicolinate => 2,3,4,5-Tetrahydrodipicolinate. 2,3,4,5-Tetrahydrodipicolinate + NAD+ + H2O <=> (2S,4S)-4-Hydroxy-2,3,4,5-tetrahydrodipicolinate + NADH + H+ (R04198, EC 1.17.1.8). Catalysed by 4-hydroxy-tetrahydrodipicolinate reductase: dapB (D082_07770).
  (2S,4S)-4-Hydroxy-2,3,4,5-tetrahydrodipicolinate => 2,3,4,5-Tetrahydrodipicolinate. 2,3,4,5-Tetrahydrodipicolinate + NADP+ + H2O <=> (2S,4S)-4-Hydroxy-2,3,4,5-tetrahydrodipicolinate + NADPH + H+ (R04199, EC 1.17.1.8). Catalysed by 4-hydroxy-tetrahydrodipicolinate reductase: dapB.

Other genes on the map
  asd (D082_27610): Aspartate-semialdehyde dehydrogenase [K00133; EC 1.2.1.11]
